A KEGG organism pathway
Organism: Pseudohalocynthiibacter aestuariivivens (Prokaryotes > Bacteria > Alphaproteobacteria > Pseudohalocynthiibacter)
Derived from the reference map by orthology, which does not show that the pathway is active here.

## Reaction sequence 1
Step 1: Acetyl-[acyl-carrier protein] + Malonyl-[acyl-carrier protein] => Acetoacetyl-[acp]. Acetyl-[acyl-carrier protein] + Malonyl-[acyl-carrier protein] <=> Acetoacetyl-[acp] + CO2 + Acyl-carrier protein (R04355, EC 2.3.1.179, 2.3.1.41). Catalysed by 3-oxoacyl-[acyl-carrier-protein] synthase I: G5B38_04510; 3-oxoacyl-[acyl-carrier-protein] synthase II: fabF (G5B38_05635).
Step 2: Acetoacetyl-[acp] => (3R)-3-Hydroxybutanoyl-[acyl-carrier protein]. (3R)-3-Hydroxybutanoyl-[acyl-carrier protein] + NADP+ <=> Acetoacetyl-[acp] + NADPH + H+ (R04533, EC 1.1.1.100). Catalysed by 3-oxoacyl-[acyl-carrier protein] reductase: G5B38_00925, G5B38_02890, fabG (G5B38_05650), G5B38_07145, G5B38_10780, fabG (G5B38_10805), G5B38_12505, fabG (G5B38_12620), G5B38_17470, G5B38_19310.
Step 3: (3R)-3-Hydroxybutanoyl-[acyl-carrier protein] => But-2-enoyl-[acyl-carrier protein]. (3R)-3-Hydroxybutanoyl-[acyl-carrier protein] <=> But-2-enoyl-[acyl-carrier protein] + H2O (R04428, EC 4.2.1.59). Catalysed by 3-hydroxyacyl-[acyl-carrier protein] dehydratase / trans-2-decenoyl-[acyl-carrier protein] isomerase: fabA (G5B38_04525); 3-hydroxyacyl-[acyl-carrier-protein] dehydratase: fabZ (G5B38_01810).
Step 4: But-2-enoyl-[acyl-carrier protein] => Butyryl-[acp]. Butyryl-[acp] + NAD+ <=> But-2-enoyl-[acyl-carrier protein] + NADH + H+ (R04429, EC 1.3.1.9). Catalysed by enoyl-[acyl-carrier protein] reductase I: fabI (G5B38_00825), G5B38_04505, fabI (G5B38_18955); enoyl-[acyl-carrier protein] reductase II: G5B38_12400. Alternatively: Butyryl-[acp] + NADP+ <=> But-2-enoyl-[acyl-carrier protein] + NADPH + H+ (R04430, EC 1.3.1.10). Catalysed by enoyl-[acyl-carrier protein] reductase I: fabI, G5B38_04505.
Step 5: Butyryl-[acp] + Malonyl-[acyl-carrier protein] => 3-Oxohexanoyl-[acp]. Butyryl-[acp] + Malonyl-[acyl-carrier protein] <=> 3-Oxohexanoyl-[acp] + CO2 + Acyl-carrier protein (R04952, EC 2.3.1.179, 2.3.1.41). Catalysed by 3-oxoacyl-[acyl-carrier-protein] synthase I: G5B38_04510; 3-oxoacyl-[acyl-carrier-protein] synthase II: fabF.
Step 6: 3-Oxohexanoyl-[acp] => (3R)-3-Hydroxyhexanoyl-[acyl-carrier protein]. (3R)-3-Hydroxyhexanoyl-[acyl-carrier protein] + NADP+ <=> 3-Oxohexanoyl-[acp] + NADPH + H+ (R04953, EC 1.1.1.100). Catalysed by 3-oxoacyl-[acyl-carrier protein] reductase: G5B38_00925, G5B38_02890, fabG, G5B38_07145, G5B38_10780, G5B38_12505, G5B38_17470, G5B38_19310.
Step 7: (3R)-3-Hydroxyhexanoyl-[acyl-carrier protein] => trans-Hex-2-enoyl-[acp]. (3R)-3-Hydroxyhexanoyl-[acyl-carrier protein] <=> trans-Hex-2-enoyl-[acp] + H2O (R04954, EC 4.2.1.59). Catalysed by 3-hydroxyacyl-[acyl-carrier protein] dehydratase / trans-2-decenoyl-[acyl-carrier protein] isomerase: fabA; 3-hydroxyacyl-[acyl-carrier-protein] dehydratase: fabZ.
Step 8: trans-Hex-2-enoyl-[acp] => Hexanoyl-[acp]. Hexanoyl-[acp] + NAD+ <=> trans-Hex-2-enoyl-[acp] + NADH + H+ (R04955, EC 1.3.1.9). Catalysed by enoyl-[acyl-carrier protein] reductase I: fabI, G5B38_04505; enoyl-[acyl-carrier protein] reductase II: G5B38_12400. Alternatively: Hexanoyl-[acp] + NADP+ <=> trans-Hex-2-enoyl-[acp] + NADPH + H+ (R04956, EC 1.3.1.10). Catalysed by enoyl-[acyl-carrier protein] reductase I: fabI, G5B38_04505.
Step 9: Hexanoyl-[acp] + Malonyl-[acyl-carrier protein] => 3-Oxooctanoyl-[acp]. Hexanoyl-[acp] + Malonyl-[acyl-carrier protein] <=> 3-Oxooctanoyl-[acp] + CO2 + Acyl-carrier protein (R04957, EC 2.3.1.179, 2.3.1.41). Catalysed by 3-oxoacyl-[acyl-carrier-protein] synthase I: G5B38_04510; 3-oxoacyl-[acyl-carrier-protein] synthase II: fabF.
Step 10: 3-Oxooctanoyl-[acp] => (3R)-3-Hydroxyoctanoyl-[acyl-carrier protein]. (3R)-3-Hydroxyoctanoyl-[acyl-carrier protein] + NADP+ <=> 3-Oxooctanoyl-[acp] + NADPH + H+ (R04536, EC 1.1.1.100). Catalysed by 3-oxoacyl-[acyl-carrier protein] reductase: G5B38_00925, G5B38_02890, fabG, G5B38_07145, G5B38_10780, G5B38_12505, G5B38_17470, G5B38_19310.
Step 11: (3R)-3-Hydroxyoctanoyl-[acyl-carrier protein] => trans-Oct-2-enoyl-[acp]. (3R)-3-Hydroxyoctanoyl-[acyl-carrier protein] <=> trans-Oct-2-enoyl-[acp] + H2O (R04537, EC 4.2.1.59). Catalysed by 3-hydroxyacyl-[acyl-carrier protein] dehydratase / trans-2-decenoyl-[acyl-carrier protein] isomerase: fabA; 3-hydroxyacyl-[acyl-carrier-protein] dehydratase: fabZ.
Step 12: trans-Oct-2-enoyl-[acp] => Octanoyl-[acp]. Octanoyl-[acp] + NAD+ <=> trans-Oct-2-enoyl-[acp] + NADH + H+ (R04958, EC 1.3.1.9). Catalysed by enoyl-[acyl-carrier protein] reductase I: fabI, G5B38_04505; enoyl-[acyl-carrier protein] reductase II: G5B38_12400. Alternatively: Octanoyl-[acp] + NADP+ <=> trans-Oct-2-enoyl-[acp] + NADPH + H+ (R04959, EC 1.3.1.10). Catalysed by enoyl-[acyl-carrier protein] reductase I: fabI, G5B38_04505.
Step 13: Octanoyl-[acp] + Malonyl-[acyl-carrier protein] => 3-Oxodecanoyl-[acp]. Octanoyl-[acp] + Malonyl-[acyl-carrier protein] <=> 3-Oxodecanoyl-[acp] + CO2 + Acyl-carrier protein (R04960, EC 2.3.1.179, 2.3.1.41). Catalysed by 3-oxoacyl-[acyl-carrier-protein] synthase I: G5B38_04510; 3-oxoacyl-[acyl-carrier-protein] synthase II: fabF.
Step 14: 3-Oxodecanoyl-[acp] => (3R)-3-Hydroxydecanoyl-[acyl-carrier protein]. (3R)-3-Hydroxydecanoyl-[acyl-carrier protein] + NADP+ <=> 3-Oxodecanoyl-[acp] + NADPH (R04534, EC 1.1.1.100). Catalysed by 3-oxoacyl-[acyl-carrier protein] reductase: G5B38_00925, G5B38_02890, fabG, G5B38_07145, G5B38_10780, G5B38_12505, G5B38_17470, G5B38_19310.
Step 15: (3R)-3-Hydroxydecanoyl-[acyl-carrier protein] => trans-Dec-2-enoyl-[acp]. (3R)-3-Hydroxydecanoyl-[acyl-carrier protein] <=> trans-Dec-2-enoyl-[acp] + H2O (R04535, EC 4.2.1.59). Catalysed by 3-hydroxyacyl-[acyl-carrier protein] dehydratase / trans-2-decenoyl-[acyl-carrier protein] isomerase: fabA; 3-hydroxyacyl-[acyl-carrier-protein] dehydratase: fabZ.
Step 16: trans-Dec-2-enoyl-[acp] => Decanoyl-[acp]. Decanoyl-[acp] + NAD+ <=> trans-Dec-2-enoyl-[acp] + NADH + H+ (R04961, EC 1.3.1.9). Catalysed by enoyl-[acyl-carrier protein] reductase I: fabI, G5B38_04505; enoyl-[acyl-carrier protein] reductase II: G5B38_12400. Alternatively: Decanoyl-[acp] + NADP+ <=> trans-Dec-2-enoyl-[acp] + NADPH + H+ (R04962, EC 1.3.1.10). Catalysed by enoyl-[acyl-carrier protein] reductase I: fabI, G5B38_04505.
Step 17: Decanoyl-[acp] + Malonyl-[acyl-carrier protein] => 3-Oxododecanoyl-[acp]. Decanoyl-[acp] + Malonyl-[acyl-carrier protein] <=> 3-Oxododecanoyl-[acp] + CO2 + Acyl-carrier protein (R04963, EC 2.3.1.179, 2.3.1.41). Catalysed by 3-oxoacyl-[acyl-carrier-protein] synthase I: G5B38_04510; 3-oxoacyl-[acyl-carrier-protein] synthase II: fabF.
Step 18: 3-Oxododecanoyl-[acp] => (3R)-3-Hydroxydodecanoyl-[acyl-carrier protein]. (3R)-3-Hydroxydodecanoyl-[acyl-carrier protein] + NADP+ <=> 3-Oxododecanoyl-[acp] + NADPH + H+ (R04964, EC 1.1.1.100). Catalysed by 3-oxoacyl-[acyl-carrier protein] reductase: G5B38_00925, G5B38_02890, fabG, G5B38_07145, G5B38_10780, G5B38_12505, G5B38_17470, G5B38_19310.
Step 19: (3R)-3-Hydroxydodecanoyl-[acyl-carrier protein] => trans-Dodec-2-enoyl-[acp]. (3R)-3-Hydroxydodecanoyl-[acyl-carrier protein] <=> trans-Dodec-2-enoyl-[acp] + H2O (R04965, EC 4.2.1.59). Catalysed by 3-hydroxyacyl-[acyl-carrier protein] dehydratase / trans-2-decenoyl-[acyl-carrier protein] isomerase: fabA; 3-hydroxyacyl-[acyl-carrier-protein] dehydratase: fabZ.
Step 20: trans-Dodec-2-enoyl-[acp] => Dodecanoyl-[acyl-carrier protein]. Dodecanoyl-[acyl-carrier protein] + NAD+ <=> trans-Dodec-2-enoyl-[acp] + NADH + H+ (R04724, EC 1.3.1.9). Catalysed by enoyl-[acyl-carrier protein] reductase I: fabI, G5B38_04505; enoyl-[acyl-carrier protein] reductase II: G5B38_12400. Alternatively: Dodecanoyl-[acyl-carrier protein] + NADP+ <=> trans-Dodec-2-enoyl-[acp] + NADPH + H+ (R04725, EC 1.3.1.10). Catalysed by enoyl-[acyl-carrier protein] reductase I: fabI, G5B38_04505.
Step 21: Dodecanoyl-[acyl-carrier protein] + Malonyl-[acyl-carrier protein] => 3-Oxotetradecanoyl-[acp]. Dodecanoyl-[acyl-carrier protein] + Malonyl-[acyl-carrier protein] <=> 3-Oxotetradecanoyl-[acp] + CO2 + Acyl-carrier protein (R04726, EC 2.3.1.179, 2.3.1.41). Catalysed by 3-oxoacyl-[acyl-carrier-protein] synthase I: G5B38_04510; 3-oxoacyl-[acyl-carrier-protein] synthase II: fabF.
Step 22: 3-Oxotetradecanoyl-[acp] => (3R)-3-Hydroxytetradecanoyl-[acyl-carrier protein]. (3R)-3-Hydroxytetradecanoyl-[acyl-carrier protein] + NADP+ <=> 3-Oxotetradecanoyl-[acp] + NADPH + H+ (R04566, EC 1.1.1.100). Catalysed by 3-oxoacyl-[acyl-carrier protein] reductase: G5B38_00925, G5B38_02890, fabG, G5B38_07145, G5B38_10780, G5B38_12505, G5B38_17470, G5B38_19310.
Step 23: (3R)-3-Hydroxytetradecanoyl-[acyl-carrier protein] => trans-Tetradec-2-enoyl-[acp]. (3R)-3-Hydroxytetradecanoyl-[acyl-carrier protein] <=> trans-Tetradec-2-enoyl-[acp] + H2O (R04568, EC 4.2.1.59). Catalysed by 3-hydroxyacyl-[acyl-carrier protein] dehydratase / trans-2-decenoyl-[acyl-carrier protein] isomerase: fabA; 3-hydroxyacyl-[acyl-carrier-protein] dehydratase: fabZ.
Step 24: trans-Tetradec-2-enoyl-[acp] => Tetradecanoyl-[acp]. Tetradecanoyl-[acp] + NAD+ <=> trans-Tetradec-2-enoyl-[acp] + NADH + H+ (R04966, EC 1.3.1.9). Catalysed by enoyl-[acyl-carrier protein] reductase I: fabI, G5B38_04505; enoyl-[acyl-carrier protein] reductase II: G5B38_12400. Alternatively: Tetradecanoyl-[acp] + NADP+ <=> trans-Tetradec-2-enoyl-[acp] + NADPH + H+ (R04967, EC 1.3.1.10). Catalysed by enoyl-[acyl-carrier protein] reductase I: fabI, G5B38_04505.
Step 25: Tetradecanoyl-[acp] + Malonyl-[acyl-carrier protein] => 3-Oxohexadecanoyl-[acp]. Tetradecanoyl-[acp] + Malonyl-[acyl-carrier protein] <=> 3-Oxohexadecanoyl-[acp] + CO2 + Acyl-carrier protein (R04968, EC 2.3.1.179, 2.3.1.41). Catalysed by 3-oxoacyl-[acyl-carrier-protein] synthase I: G5B38_04510; 3-oxoacyl-[acyl-carrier-protein] synthase II: fabF.
Step 26: 3-Oxohexadecanoyl-[acp] => (3R)-3-Hydroxypalmitoyl-[acyl-carrier protein]. (3R)-3-Hydroxypalmitoyl-[acyl-carrier protein] + NADP+ <=> 3-Oxohexadecanoyl-[acp] + NADPH + H+ (R04543, EC 1.1.1.100). Catalysed by 3-oxoacyl-[acyl-carrier protein] reductase: G5B38_00925, G5B38_02890, fabG, G5B38_07145, G5B38_10780, G5B38_12505, G5B38_17470, G5B38_19310.
Step 27: (3R)-3-Hydroxypalmitoyl-[acyl-carrier protein] => trans-Hexadec-2-enoyl-[acp]. (3R)-3-Hydroxypalmitoyl-[acyl-carrier protein] <=> trans-Hexadec-2-enoyl-[acp] + H2O (R04544, EC 4.2.1.59). Catalysed by 3-hydroxyacyl-[acyl-carrier protein] dehydratase / trans-2-decenoyl-[acyl-carrier protein] isomerase: fabA; 3-hydroxyacyl-[acyl-carrier-protein] dehydratase: fabZ.
Step 28: trans-Hexadec-2-enoyl-[acp] => Hexadecanoyl-[acp]. Hexadecanoyl-[acp] + NAD+ <=> trans-Hexadec-2-enoyl-[acp] + NADH + H+ (R04969, EC 1.3.1.9). Catalysed by enoyl-[acyl-carrier protein] reductase I: fabI, G5B38_04505; enoyl-[acyl-carrier protein] reductase II: G5B38_12400. Alternatively: Hexadecanoyl-[acp] + NADP+ <=> trans-Hexadec-2-enoyl-[acp] + NADPH + H+ (R04970, EC 1.3.1.10). Catalysed by enoyl-[acyl-carrier protein] reductase I: fabI, G5B38_04505.

## Reaction sequence 2 (genes listed for only part of it)
Step 1: Acetyl-CoA => Malonyl-CoA. ATP + Acetyl-CoA + HCO3- <=> ADP + Orthophosphate + Malonyl-CoA (R00742, EC 6.4.1.2). Catalysed by acetyl-CoA carboxylase, biotin carboxylase subunit: accC (G5B38_05805); acetyl-CoA carboxylase carboxyl transferase subunit alpha: G5B38_10485; acetyl-CoA carboxylase carboxyl transferase subunit beta: G5B38_14490; acetyl-CoA carboxylase biotin carboxyl carrier protein: accB (G5B38_05800).
Step 2: Malonyl-CoA => Malonyl-[acyl-carrier protein]. Malonyl-CoA + Acyl-carrier protein <=> CoA + Malonyl-[acyl-carrier protein] (R01626, EC 2.3.1.39). Catalysed by [acyl-carrier-protein] S-malonyltransferase: fabD (G5B38_05655), G5B38_10225.
Step 3: From the substrate of step 1: Acetyl-CoA => Acetyl-[acyl-carrier protein]. Reaction R01624. No gene is listed for this step.
Step 4: Acetyl-[acyl-carrier protein] + Malonyl-[acyl-carrier protein] => Acetoacetyl-[acp]. Reaction R04355 (G5B38_04510, fabF), as in step 1 of reaction sequence 1.
Alternative to steps 3-4: Acetyl-CoA + Malonyl-[acyl-carrier protein] => Acetoacetyl-[acp]. Acetyl-CoA + Malonyl-[acyl-carrier protein] <=> Acetoacetyl-[acp] + CoA + CO2 (R10707, EC 2.3.1.180). Catalysed by 3-oxoacyl-[acyl-carrier-protein] synthase III: G5B38_03760.

## Reaction sequence 3 (genes listed for only part of it)
Step 1: Palmitoyl-CoA => trans-Hexadec-2-enoyl-CoA. Palmitoyl-CoA + FAD <=> trans-Hexadec-2-enoyl-CoA + FADH2 (R01279, EC 1.3.8.7, 1.3.8.8, 1.3.99.-). Catalysed by acyl-CoA dehydrogenase: G5B38_05465, G5B38_08145, G5B38_09440, G5B38_10260, G5B38_10710; long-chain-acyl-CoA dehydrogenase: G5B38_06045; acyl-CoA dehydrogenase: G5B38_14900.
Step 2: trans-Hexadec-2-enoyl-CoA <=> (S)-3-Hydroxyhexadecanoyl-CoA. (S)-3-Hydroxyhexadecanoyl-CoA <=> trans-Hexadec-2-enoyl-CoA + H2O (R04738, EC 4.2.1.17). Catalysed by 3-hydroxyacyl-CoA dehydrogenase / enoyl-CoA hydratase / 3-hydroxybutyryl-CoA epimerase: G5B38_06060, G5B38_14890.
Step 3: (S)-3-Hydroxyhexadecanoyl-CoA <=> 3-Oxopalmitoyl-CoA. (S)-3-Hydroxyhexadecanoyl-CoA + NAD+ <=> 3-Oxopalmitoyl-CoA + NADH + H+ (R04737, EC 1.1.1.35). Catalysed by 3-hydroxyacyl-CoA dehydrogenase / enoyl-CoA hydratase / 3-hydroxybutyryl-CoA epimerase: G5B38_06060, G5B38_14890; 3-hydroxyacyl-CoA dehydrogenase: G5B38_05710.
Step 4: 3-Oxopalmitoyl-CoA <=> Tetradecanoyl-CoA + Acetyl-CoA. Reaction R03991. No gene is listed for this step.
Step 5: Tetradecanoyl-CoA => trans-Tetradec-2-enoyl-CoA. Tetradecanoyl-CoA + FAD <=> trans-Tetradec-2-enoyl-CoA + FADH2 (R03990, EC 1.3.8.7, 1.3.8.8, 1.3.99.-). Catalysed by acyl-CoA dehydrogenase: G5B38_05465, G5B38_08145, G5B38_09440, G5B38_10260, G5B38_10710; long-chain-acyl-CoA dehydrogenase: G5B38_06045; acyl-CoA dehydrogenase: G5B38_14900.
Step 6: trans-Tetradec-2-enoyl-CoA <=> (S)-3-Hydroxytetradecanoyl-CoA. (S)-3-Hydroxytetradecanoyl-CoA <=> trans-Tetradec-2-enoyl-CoA + H2O (R04740, EC 4.2.1.17). Catalysed by 3-hydroxyacyl-CoA dehydrogenase / enoyl-CoA hydratase / 3-hydroxybutyryl-CoA epimerase: G5B38_06060, G5B38_14890.
Step 7: (S)-3-Hydroxytetradecanoyl-CoA <=> 3-Oxotetradecanoyl-CoA. (S)-3-Hydroxytetradecanoyl-CoA + NAD+ <=> 3-Oxotetradecanoyl-CoA + NADH (R04739, EC 1.1.1.35). Catalysed by 3-hydroxyacyl-CoA dehydrogenase / enoyl-CoA hydratase / 3-hydroxybutyryl-CoA epimerase: G5B38_06060, G5B38_14890; 3-hydroxyacyl-CoA dehydrogenase: G5B38_05710.
Step 8: 3-Oxotetradecanoyl-CoA <=> Lauroyl-CoA + Acetyl-CoA. Reaction R03858. No gene is listed for this step.
Step 9: Lauroyl-CoA => 2-trans-Dodecenoyl-CoA. Lauroyl-CoA + FAD <=> 2-trans-Dodecenoyl-CoA + FADH2 (R03857, EC 1.3.8.7, 1.3.8.8, 1.3.99.-). Catalysed by acyl-CoA dehydrogenase: G5B38_05465, G5B38_08145, G5B38_09440, G5B38_10260, G5B38_10710; long-chain-acyl-CoA dehydrogenase: G5B38_06045; acyl-CoA dehydrogenase: G5B38_14900.
Step 10: 2-trans-Dodecenoyl-CoA <=> (S)-3-Hydroxydodecanoyl-CoA. (S)-3-Hydroxydodecanoyl-CoA <=> 2-trans-Dodecenoyl-CoA + H2O (R04170, EC 4.2.1.17). Catalysed by 3-hydroxyacyl-CoA dehydrogenase / enoyl-CoA hydratase / 3-hydroxybutyryl-CoA epimerase: G5B38_06060, G5B38_14890.
Step 11: (S)-3-Hydroxydodecanoyl-CoA <=> 3-Oxododecanoyl-CoA. (S)-3-Hydroxydodecanoyl-CoA + NAD+ <=> 3-Oxododecanoyl-CoA + NADH + H+ (R04741, EC 1.1.1.35). Catalysed by 3-hydroxyacyl-CoA dehydrogenase / enoyl-CoA hydratase / 3-hydroxybutyryl-CoA epimerase: G5B38_06060, G5B38_14890; 3-hydroxyacyl-CoA dehydrogenase: G5B38_05710.
Step 12: 3-Oxododecanoyl-CoA <=> Decanoyl-CoA + Acetyl-CoA. Reaction R04742. No gene is listed for this step.
Step 13: Decanoyl-CoA => trans-Dec-2-enoyl-CoA. Decanoyl-CoA + FAD <=> trans-Dec-2-enoyl-CoA + FADH2 (R04754, EC 1.3.8.7, 1.3.8.8, 1.3.99.-). Catalysed by acyl-CoA dehydrogenase: G5B38_05465, G5B38_08145, G5B38_09440, G5B38_10260, G5B38_10710; long-chain-acyl-CoA dehydrogenase: G5B38_06045; acyl-CoA dehydrogenase: G5B38_14900.
Step 14: trans-Dec-2-enoyl-CoA <=> (S)-Hydroxydecanoyl-CoA. (S)-Hydroxydecanoyl-CoA <=> trans-Dec-2-enoyl-CoA + H2O (R04744, EC 4.2.1.17). Catalysed by 3-hydroxyacyl-CoA dehydrogenase / enoyl-CoA hydratase / 3-hydroxybutyryl-CoA epimerase: G5B38_06060, G5B38_14890.
Step 15: (S)-Hydroxydecanoyl-CoA <=> 3-Oxodecanoyl-CoA. (S)-Hydroxydecanoyl-CoA + NAD+ <=> 3-Oxodecanoyl-CoA + NADH + H+ (R04743, EC 1.1.1.35). Catalysed by 3-hydroxyacyl-CoA dehydrogenase: G5B38_05710.
Step 16: 3-Oxodecanoyl-CoA <=> Octanoyl-CoA + Acetyl-CoA. Reaction R03778. No gene is listed for this step.
Step 17: Octanoyl-CoA => trans-Oct-2-enoyl-CoA. Octanoyl-CoA + FAD <=> trans-Oct-2-enoyl-CoA + FADH2 (R03777, EC 1.3.8.7, 1.3.8.8, 1.3.99.-). Catalysed by acyl-CoA dehydrogenase: G5B38_05465, G5B38_08145, G5B38_09440, G5B38_10260, G5B38_10710; long-chain-acyl-CoA dehydrogenase: G5B38_06045; acyl-CoA dehydrogenase: G5B38_14900.
Step 18: trans-Oct-2-enoyl-CoA <=> (S)-3-Hydroxyoctanoyl-CoA. (S)-3-Hydroxyoctanoyl-CoA <=> trans-Oct-2-enoyl-CoA + H2O (R04746, EC 4.2.1.17). Catalysed by 3-hydroxyacyl-CoA dehydrogenase / enoyl-CoA hydratase / 3-hydroxybutyryl-CoA epimerase: G5B38_06060, G5B38_14890.
Step 19: (S)-3-Hydroxyoctanoyl-CoA <=> 3-Oxooctanoyl-CoA. (S)-3-Hydroxyoctanoyl-CoA + NAD+ <=> 3-Oxooctanoyl-CoA + NADH + H+ (R04745, EC 1.1.1.35). Catalysed by 3-hydroxyacyl-CoA dehydrogenase / enoyl-CoA hydratase / 3-hydroxybutyryl-CoA epimerase: G5B38_06060, G5B38_14890; 3-hydroxyacyl-CoA dehydrogenase: G5B38_05710.
Step 20: 3-Oxooctanoyl-CoA <=> Hexanoyl-CoA + Acetyl-CoA. Reaction R04747. No gene is listed for this step.
Step 21: Hexanoyl-CoA => trans-Hex-2-enoyl-CoA. Hexanoyl-CoA + FAD <=> trans-Hex-2-enoyl-CoA + FADH2 (R04751, EC 1.3.8.7, 1.3.8.8, 1.3.99.-). Catalysed by acyl-CoA dehydrogenase: G5B38_05465, G5B38_08145, G5B38_09440, G5B38_10260, G5B38_10710; long-chain-acyl-CoA dehydrogenase: G5B38_06045; acyl-CoA dehydrogenase: G5B38_14900.
Step 22: trans-Hex-2-enoyl-CoA <=> (S)-Hydroxyhexanoyl-CoA. (S)-Hydroxyhexanoyl-CoA <=> trans-Hex-2-enoyl-CoA + H2O (R04749, EC 4.2.1.17). Catalysed by 3-hydroxyacyl-CoA dehydrogenase / enoyl-CoA hydratase / 3-hydroxybutyryl-CoA epimerase: G5B38_06060, G5B38_14890.
Step 23: (S)-Hydroxyhexanoyl-CoA <=> 3-Oxohexanoyl-CoA. (S)-Hydroxyhexanoyl-CoA + NAD+ <=> 3-Oxohexanoyl-CoA + NADH + H+ (R04748, EC 1.1.1.35). Catalysed by 3-hydroxyacyl-CoA dehydrogenase / enoyl-CoA hydratase / 3-hydroxybutyryl-CoA epimerase: G5B38_06060, G5B38_14890; 3-hydroxyacyl-CoA dehydrogenase: G5B38_05710.
Step 24: 3-Oxohexanoyl-CoA <=> Butanoyl-CoA + Acetyl-CoA. Acetyl-CoA + Butanoyl-CoA <=> CoA + 3-Oxohexanoyl-CoA (R01177, EC 2.3.1.9). Catalysed by acetyl-CoA C-acetyltransferase: G5B38_06055, G5B38_08860, G5B38_10200, G5B38_11325, G5B38_14895, G5B38_15880.
Step 25: Butanoyl-CoA <=> Crotonoyl-CoA. Butanoyl-CoA + FAD <=> FADH2 + Crotonoyl-CoA (R01175, EC 1.3.8.7, 1.3.99.-). Catalysed by acyl-CoA dehydrogenase: G5B38_05465, G5B38_08145, G5B38_09440, G5B38_10260, G5B38_10710; acyl-CoA dehydrogenase: G5B38_14900.
Step 26: Crotonoyl-CoA <=> (S)-3-Hydroxybutanoyl-CoA. (S)-3-Hydroxybutanoyl-CoA <=> Crotonoyl-CoA + H2O (R03026, EC 4.2.1.17). Catalysed by 3-hydroxyacyl-CoA dehydrogenase / enoyl-CoA hydratase / 3-hydroxybutyryl-CoA epimerase: G5B38_06060, G5B38_14890.
Step 27: (S)-3-Hydroxybutanoyl-CoA <=> Acetoacetyl-CoA. (S)-3-Hydroxybutanoyl-CoA + NAD+ <=> Acetoacetyl-CoA + NADH + H+ (R01975, EC 1.1.1.35). Catalysed by 3-hydroxyacyl-CoA dehydrogenase / enoyl-CoA hydratase / 3-hydroxybutyryl-CoA epimerase: G5B38_06060, G5B38_14890; 3-hydroxyacyl-CoA dehydrogenase: G5B38_05710.
Step 28: Acetoacetyl-CoA <=> Acetyl-CoA. 2 Acetyl-CoA <=> CoA + Acetoacetyl-CoA (R00238, EC 2.3.1.9). Catalysed by acetyl-CoA C-acetyltransferase: G5B38_06055, G5B38_08860, G5B38_10200, G5B38_11325, G5B38_14895, G5B38_15880.

## Further reactions
Hexadecanoic acid => Palmitoyl-CoA. ATP + Hexadecanoic acid + CoA <=> AMP + Palmitoyl-CoA + Diphosphate (R01280, EC 6.2.1.3). Catalysed by long-chain-fatty-acid---CoA ligase: G5B38_05790, G5B38_09770, G5B38_18170.
Hexadecanoyl-[acp] => 3-Oxostearoyl-[acp]. Hexadecanoyl-[acp] + Malonyl-[acyl-carrier protein] <=> 3-Oxostearoyl-[acp] + Acyl-carrier protein + CO2 (R07762, EC 2.3.1.179, 2.3.1.41). Catalysed by 3-oxoacyl-[acyl-carrier-protein] synthase I: G5B38_04510; 3-oxoacyl-[acyl-carrier-protein] synthase II: fabF.
3-Oxostearoyl-[acp] => (3R)-3-Hydroxyoctadecanoyl-[acyl-carrier protein]. 3-Oxostearoyl-[acp] + NADPH + H+ <=> (3R)-3-Hydroxyoctadecanoyl-[acyl-carrier protein] + NADP+ (R07763, EC 1.1.1.100). Catalysed by 3-oxoacyl-[acyl-carrier protein] reductase: G5B38_00925, G5B38_02890, fabG, G5B38_07145, G5B38_10780, G5B38_12505, G5B38_17470, G5B38_19310.
(3R)-3-Hydroxyoctadecanoyl-[acyl-carrier protein] => (2E)-Octadecenoyl-[acp]. (3R)-3-Hydroxyoctadecanoyl-[acyl-carrier protein] <=> (2E)-Octadecenoyl-[acp] + H2O (R07764, EC 2.3.1.-, 4.2.1.-). Catalysed by 3-hydroxyacyl-[acyl-carrier-protein] dehydratase: fabZ.
(2E)-Octadecenoyl-[acp] => Octadecanoyl-[acyl-carrier protein]. (2E)-Octadecenoyl-[acp] + NADH + H+ <=> Octadecanoyl-[acyl-carrier protein] + NAD+ (R07765, EC 1.3.1.9). Catalysed by enoyl-[acyl-carrier protein] reductase I: fabI, G5B38_04505; enoyl-[acyl-carrier protein] reductase II: G5B38_12400.

Name of this pathway: Fatty acid metabolism - Pseudohalocynthiibacter aestuariivivens
KEGG pathway paed01212
Class: Pathway map

## Modules complete in this genome
beta-Oxidation, acyl-CoA synthesis (M00086)
Fatty acid biosynthesis, initiation (M00082)
Fatty acid biosynthesis, elongation (M00083)
